Citric acid cycle in Anaerococcus lactolyticus S7 1 13
Subsystem of AGORA2 Anaerococcus lactolyticus S7 1 13, a genome-scale metabolic model of Anaerococcus lactolyticus S7 1 13, version 2.01. It holds 12 reactions and 10 genes.

reaction | equation | compartment | EC | gene rule | PMID
aconitase (half-reaction A, Citrate hydro-lyase) | Citrate <-> cis-Aconitate + H2O | cytosol | 4.2.1.3 | HMPREF1630_RS01315 and unknown gene | -
aconitase (half-reaction B, Isocitrate hydro-lyase) | cis-Aconitate + H2O <-> Isocitrate | cytosol | 4.2.1.3 | HMPREF1630_RS01315 and unknown gene | -
isocitrate dehydrogenase NAD | Isocitrate + NAD+ <-> 2-Oxoglutarate + CO2 + NADH | cytosol | 1.1.1.41 | HMPREF1630_RS01320 | -
isocitrate dehydrogenase (NADP) | Isocitrate + NADP+ <-> 2-Oxoglutarate + CO2 + NADPH | cytosol | 1.1.1.42 | - | -
Oxaloacetate synthase, reversible | Citrate + CoA + H+ <-> Acetyl-CoA + H2O + Oxaloacetate | cytosol | 2.3.3.1, 2.3.3.3, 4.1.3.7 | HMPREF1630_RS01325 | -
phosphoenolpyruvate carboxykinase | ATP + Oxaloacetate <-> ADP + CO2 + Phosphoenolpyruvate | cytosol | 4.1.1.49 | HMPREF1630_RS05535 | -
fumarate reductase | Fumarate + Menaquinol 8 -> Menaquinone 8 + Succinate | cytosol | 1.3.99.1 | unknown genes and (HMPREF1630_RS06105 or HMPREF1630_RS02835 or HMPREF1630_RS09200 or HMPREF1630_RS03530 or HMPREF1630_RS09195) and unknown gene | -
succinate dehydrogenase | FAD + Succinate <-> FADH2 + Fumarate | cytosol | 1.3.5.2 | HMPREF1630_RS02835 or HMPREF1630_RS09200 or HMPREF1630_RS06105 or HMPREF1630_RS03530 or HMPREF1630_RS09195 | -
fumarate reductase | 2-Demethylmenaquinol 8 + Fumarate -> 2-Demethylmenaquinone 8 + Succinate | cytosol | 1.3.99.1 | (HMPREF1630_RS03530 or HMPREF1630_RS09195 or HMPREF1630_RS06105 or HMPREF1630_RS09200 or HMPREF1630_RS02835) and unknown genes | -
succinate dehydrogenase (irreversible) | Ubiquinone-8 + Succinate -> Fumarate + Ubiquinol-8 | cytosol | 1.3.5.2 | unknown genes and (HMPREF1630_RS02835 or HMPREF1630_RS09200 or HMPREF1630_RS06105 or HMPREF1630_RS09195 or HMPREF1630_RS03530) and unknown genes | -
fumarate reductase | Fumarate + Ubiquinol-8 -> Ubiquinone-8 + Succinate | cytosol | 1.3.99.1 | - | -
Fumarase | Fumarate + H2O <-> L-malate | cytosol | 4.2.1.2 | HMPREF1630_RS01420 | -

Genes: HMPREF1630_RS01315, HMPREF1630_RS06105, HMPREF1630_RS02835, HMPREF1630_RS09200, HMPREF1630_RS03530, HMPREF1630_RS09195, HMPREF1630_RS01420, HMPREF1630_RS01320, HMPREF1630_RS01325, HMPREF1630_RS05535